One subsystem of Generated by homology with MetaCyc database (JunGeng/Microbiota-D3), a genome-scale metabolic model of Bacteroides xylanisolvens: 3 reactions and 3 genes.

reaction | equation | compartment | EC | gene rule | PMID
3-deoxy-D-manno-octulosonate 8-phosphate synthase;3-deoxy-8-phosphooctulonate synthase | D-arabinofuranose 5-phosphate + phosphoenolpyruvate + H2O => 3-deoxy-D-manno-octulosonate 8-phosphate + phosphate | system | 2.5.1.55 | WP_009039686.1 | -
3-deoxy-D-manno-octulosonate 8-phosphate phosphatase | 3-deoxy-D-manno-octulosonate 8-phosphate + H2O => 3-deoxy-alpha-D-manno-2-octulosonate + phosphate | system | 3.1.3.45 | INE92_RS11570 [WP_008026011.1] | -
arabinose-5-phosphate isomerase;D-arabinose 5-phosphate isomerase | aldehydo-D-arabinose 5-phosphate <=> D-ribulose 5-phosphate | system | 5.3.1.13 | INE92_RS20095 [WP_004298060.1] | -

Genes: WP_009039686.1, INE92_RS11570, INE92_RS20095

Subsystem: CMP-3-deoxy-D-manno-octulosonate biosynthesis